One subsystem of Path2Models BMID000000142557, a genome-scale metabolic model of Chlamydia psittaci WC: 42 reactions and 30 genes.
The model assigns no subsystems; reactions are grouped by the KEGG pathway of their KEGG reaction, so a group may be only a fragment of its pathway. Arrows are two-way because the pipeline did not curate directions.

1. ATP:pyruvate 2-O-phosphotransferase, EC 2.7.1.40
   pyruvate + ATP ⇌ H(+) + ADP + phosphoenolpyruvate  (intracellular)
   Genes: B603_0730 or B603_0138

2. GTP:pyruvate 2-O-phosphotransferase, EC 2.7.1.40
   H(+) + pyruvate + GTP ⇌ H(+) + GDP(2-) + phosphoenolpyruvate  (intracellular)
   Genes: B603_0730 or B603_0138

3. 2'-Deoxyguanosine 5'-diphosphate:oxidized-thioredoxin 2'-oxidoreductase, EC 1.17.4.1
   thioredoxin + GDP(2-) ⇌ thioredoxin disulfide + H2O + dGDP  (intracellular)
   Genes: B603_0835 or B603_0836

4. ATP:dGMP phosphotransferase, EC 2.7.4.12, 2.7.4.8
   dGDP + ADP ⇌ ATP + dGMP(2-)  (intracellular)
   Genes: B603_0707

5. 2'-Deoxyguanosine 5'-monophosphate phosphohydrolase, EC 3.1.3.2, 3.1.3.31, 3.1.3.5, 3.1.3.6, 3.6.1.11
   H2O + dGMP(2-) ⇌ 2'-deoxyguanosine + phosphate  (intracellular)
   Genes: B603_0574

6. ATP:deoxyguanosine 5'-phosphotransferase, EC 2.7.1.113, 2.7.1.74
   H(+) + dGMP(2-) + ADP ⇌ ATP + 2'-deoxyguanosine  (intracellular)
   Genes: B603_0574

7. 2'-Deoxyguanosine 5'-triphosphate diphosphohydrolase, EC 3.5.4.25, 3.6.1.-, 3.6.1.19, 3.6.1.23, 3.6.1.55, 3.6.1.56
   H2O + dGTP(3-) ⇌ H(+) + diphosphate(3-) + dGMP(2-)  (intracellular)
   Genes: B603_1060

8. ATP:polynucleotide adenylyltransferase, EC 2.7.7.19, 2.7.7.48, 2.7.7.6
   ATP + A 3'-phosphopolynucleotide ⇌ diphosphate(3-) + A 3'-phosphopolynucleotide  (intracellular)
   Genes: B603_0130 or B603_0745 or B603_0746

9. polyribonucleotide:phosphate adenylyltransferase, EC 2.7.7.8
   A 3'-phosphopolynucleotide + phosphate ⇌ A 3'-phosphopolynucleotide + ADP  (intracellular)
   Genes: B603_0819

10. polyribonucleotide:phosphate guanylyltransferase, EC 2.7.7.8
   A 3'-phosphopolynucleotide + phosphate ⇌ GDP(2-) + A 3'-phosphopolynucleotide  (intracellular)
   Genes: B603_0819

11. GTP:RNA guanylyltransferase (DNA-directed), EC 2.7.7.48, 2.7.7.6
   A 3'-phosphopolynucleotide + GTP ⇌ diphosphate(3-) + A 3'-phosphopolynucleotide  (intracellular)
   Genes: B603_0130 or B603_0745 or B603_0746

12. Deoxyadenosine 5'-triphosphate:DNA deoxynucleotidyltransferase (DNA-directed), EC 2.7.7.7
   diphosphate(3-) + DNA ⇌ dATP + DNA  (intracellular)
   Genes: B603_0088 or B603_0100 or B603_0146 or B603_0370 or B603_0424 or B603_0455 or B603_0495 or B603_0561

13. ATP:dADP phosphotransferase, EC 2.7.4.6
   ATP + dADP ⇌ dATP + ADP  (intracellular)
   Genes: B603_0138 or B603_0730

14. dATP:pyruvate 2-O-phosphotransferase, EC 2.7.1.40
   pyruvate + dATP ⇌ H(+) + dADP + phosphoenolpyruvate  (intracellular)
   Genes: B603_0730 or B603_0138

15. 2'-Deoxyadenosine 5'-diphosphate:oxidized-thioredoxin 2'-oxidoreductase, EC 1.17.4.1
   thioredoxin + ADP ⇌ thioredoxin disulfide + H2O + dADP  (intracellular)
   Genes: B603_0835 or B603_0836

16. ATP:dAMP phosphotransferase, EC 2.7.4.11, 2.7.4.3
   dADP + ADP ⇌ ATP + dAMP  (intracellular)
   Genes: B603_0590

17. 2'-Deoxyadenosine 5'-monophosphate phosphohydrolase, EC 3.1.3.5
   H2O + dAMP ⇌ 2'-deoxyadenosine + phosphate  (intracellular)
   Genes: B603_0574

18. ATP:deoxyadenosine 5'-phosphotransferase, EC 2.7.1.74, 2.7.1.76
   H(+) + dAMP + ADP ⇌ ATP + 2'-deoxyadenosine  (intracellular)
   Genes: B603_0574

19. dGTP:pyruvate 2-O-phosphotransferase, EC 2.7.1.40
   pyruvate + dGTP(3-) ⇌ H(+) + dGDP + phosphoenolpyruvate  (intracellular)
   Genes: B603_0730 or B603_0138

20. ATP:dGDP phosphotransferase, EC 2.7.4.6
   H(+) + ATP + dGDP ⇌ dGTP(3-) + ADP  (intracellular)
   Genes: B603_0138 or B603_0730

21. Deoxyguanosine 5'-triphosphate:DNA deoxynucleotidyltransferase (DNA-directed), EC 2.7.7.7
   diphosphate(3-) + DNA ⇌ dGTP(3-) + DNA  (intracellular)
   Genes: B603_0088 or B603_0100 or B603_0146 or B603_0370 or B603_0424 or B603_0455 or B603_0495 or B603_0561

22. Xanthosine-5'-phosphate:ammonia ligase (AMP-forming), EC 6.3.4.1, 6.3.5.2
   2 H(+) + diphosphate(3-) + GMP(3-) + AMP ⇌ NH4(+) + 5'-xanthylate(2-) + ATP  (intracellular)
   Genes: B603_0622

23. IMP:NAD+ oxidoreductase, EC 1.1.1.205
   H(+) + NADH(2-) + 5'-xanthylate(2-) ⇌ IMP(2-) + H2O + NAD(+)  (intracellular)
   Genes: B603_0623

24. Inosine 5'-monophosphate phosphohydrolase, EC 3.1.3.1, 3.1.3.31, 3.1.3.5
   inosine + phosphate ⇌ IMP(2-) + H2O  (intracellular)
   Genes: B603_0574

25. Inosine 5'-triphosphate pyrophosphohydrolase, EC 3.6.1.-, 3.6.1.19, 3.6.1.8
   H2O + ITP(3-) ⇌ H(+) + diphosphate(3-) + IMP(2-)  (intracellular)
   Genes: B603_1060

26. Xanthosine-5'-phosphate:L-glutamine amido-ligase (AMP-forming), EC 6.3.4.1, 6.3.5.2
   H2O + 5'-xanthylate(2-) + ATP + L-glutamine zwitterion ⇌ 2 H(+) + diphosphate(3-) + GMP(3-) + AMP + L-glutamate  (intracellular)
   Genes: B603_0622

27. Guanosine 5'-monophosphate phosphohydrolase, EC 3.1.3.1, 3.1.3.2, 3.1.3.25, 3.1.3.31, 3.1.3.5, 3.1.3.6, 3.6.1.11
   guanosine + phosphate ⇌ GMP(3-) + H2O  (intracellular)
   Genes: B603_0574

28. ATP:GMP phosphotransferase, EC 2.7.4.8
   H(+) + GMP(3-) + ATP ⇌ GDP(2-) + ADP  (intracellular)
   Genes: B603_0707

29. ATP:GDP phosphotransferase, EC 2.7.4.6, 2.7.4.8
   H(+) + GTP + ADP ⇌ ATP + GDP(2-)  (intracellular)
   Genes: B603_0138 or B603_0730

30. GTP diphosphohydrolase (diphosphate-forming), EC 3.5.4.25, 3.6.1.19, 3.6.1.55, 3.6.1.8, 3.6.1.9
   H2O + GTP ⇌ H(+) + diphosphate(3-) + GMP(3-)  (intracellular)
   Genes: B603_1060

31. XTP pyrophosphohydrolase, EC 3.6.1.-, 3.6.1.19
   H(+) + diphosphate(3-) + 5'-xanthylate(2-) ⇌ XTP(3-) + H2O  (intracellular)
   Genes: B603_1060

32. 2'-Deoxyinosine-5'-triphosphate pyrophosphohydrolase, EC 3.6.1.-, 3.6.1.19
   dITP + H2O ⇌ H(+) + diphosphate(3-) + dIMP  (intracellular)
   Genes: B603_1060

33. Xanthosine 5'-phosphate phosphohydrolase, EC 3.1.3.5
   H2O + 5'-xanthylate(2-) ⇌ xanthosine + phosphate  (intracellular)
   Genes: B603_0574

34. ATP:ADP phosphatransferase, EC 2.4.2.12, 2.7.4.6, 3.6.4.10
   ATP + ADP ⇌ ATP + ADP  (intracellular)
   Genes: B603_0138 or B603_0730

35. ATP:AMP phosphotransferase, EC 2.7.4.3
   AMP + ATP ⇌ 2 ADP  (intracellular)
   Genes: B603_0590

36. AMP phosphoribohydrolase, EC 3.2.2.4
   adenine + D-ribose 5-phosphate ⇌ AMP + H2O  (intracellular)
   Genes: B603_0934

37. ATP:IDP phosphotransferase, EC 2.7.4.6
   H(+) + ATP + IDP ⇌ ITP(3-) + ADP  (intracellular)
   Genes: B603_0138

38. ATP:dIDP phosphotransferase, EC 2.7.4.6
   dIDP + ATP ⇌ dITP + ADP  (intracellular)
   Genes: B603_0138

39. ATP phosphohydrolase, EC 3.6.3.6
   H2O + ATP ⇌ H(+) + ADP + phosphate  (intracellular)
   Genes: B603_0735 or B603_0736 or B603_0737 or B603_0738 or B603_0739 or B603_0741

40. ATP:adenylylsulfate 3'-phosphotransferase, EC 2.7.1.25
   H(+) + 3'-phosphoadenosine-5'-phosphosulfate + ADP ⇌ adenosine 5'-phosphosulfate + ATP  (intracellular)
   Genes: B603_0906

41. ATP:adenosine 5'-phosphotransferase, EC 2.7.1.20, 2.7.1.74
   H(+) + AMP + ADP ⇌ adenosine + ATP  (intracellular)
   Genes: B603_0574

42. Adenosine 5'-monophosphate phosphohydrolase, EC 3.1.3.1, 3.1.3.2, 3.1.3.31, 3.1.3.5, 3.1.3.6, 3.6.1.11, 3.6.1.5, 3.6.1.9
   adenosine + phosphate ⇌ AMP + H2O  (intracellular)
   Genes: B603_0574

Genes: B603_0730, B603_0138, B603_0835, B603_0836, B603_0819, B603_0130, B603_0745, B603_0746, B603_0088, B603_0100, B603_0146, B603_0370, B603_0424, B603_0455, B603_0495, B603_0561, B603_0590, B603_0574, B603_0934, B603_0623, B603_0622, B603_0707, B603_1060, B603_0735, B603_0736, B603_0737, B603_0738, B603_0739, B603_0741, B603_0906

Subsystem: Purine metabolism